Streptomycin biosynthesis in [Eubacterium] sp. ER2 (metagenomic species pangenome msp_1084)
Subsystem of Gut microbiome atlas model msp_1084, a genome-scale metabolic model of [Eubacterium] sp. ER2 (metagenomic species pangenome msp_1084). It holds 3 reactions.
The model file names no subsystems; reactions are grouped by the subsystem or pathway that their identifiers have in BiGG, VMH, KEGG or MetaCyc, so a group may be only a fragment of its pathway.

reaction | equation | compartment | EC | gene rule | PMID
rxn00216: ATP:D-glucose 6-phosphotransferase | ATP + D-Glucose → ADP + D-glucose-6-phosphate | cytosol | 2.7.1.1, 2.7.1.2 | - | -
rxn02000: dTDP-4-dehydro-6-deoxy-D-glucose 3,5-epimerase | dTDP-4-oxo-6-deoxy-D-glucose ⇌ dTDP-4-oxo-L-rhamnose | cytosol | 5.1.3.13 | - | -
rxn02003: dTDP-6-deoxy-L-mannose:NADP+ 4-oxidoreductase | NADPH + H+ + dTDP-4-oxo-L-rhamnose → NADP + dTDP-rhamnose | cytosol | 1.1.1.133 | - | -